One subsystem of Model Exported from COBRA Toolbox (hongzhonglu/yeast_GEM_multi_omics_analysis), a genome-scale metabolic model of Saccharomyces cerevisiae S288C: 9 reactions and 8 genes.

1. N-acteylglutamate synthase
   acetyl-CoA + L-glutamate <-> coenzyme A + H+ + N-acetyl-L-glutamate  (cytoplasm)
   Genes: ARG2 [YJL071W] or ARG7 [YMR062C]

2. acetylglutamate kinase
   ATP + N-acetyl-L-glutamate -> ADP + N-acetyl-L-gamma-glutamyl phosphate  (cytoplasm)
   Genes: ARG56 [YER069W]

3. N-acetyl-g-glutamyl-phosphate reductase
   H+ + N-acetyl-L-gamma-glutamyl phosphate + NADPH -> 2-acetamido-5-oxopentanoate + NADP(+) + phosphate  (cytoplasm)
   Genes: ARG56 [YER069W]

4. acteylornithine transaminase
   2-acetamido-5-oxopentanoate + L-glutamate -> 2-oxoglutarate + N(2)-acetyl-L-ornithine  (cytoplasm)
   Genes: ARG8 [YOL140W]

5. ornithine transacetylase
   L-glutamate + N(2)-acetyl-L-ornithine -> N-acetyl-L-glutamate + ornithine  (cytoplasm)
   Genes: ARG7 [YMR062C]

6. arginase
   H2O + L-arginine -> ornithine + urea  (cytoplasm)
   Genes: CAR1 [YPL111W]

7. ornithine carbamoyltransferase
   carbamoyl phosphate + ornithine -> H+ + L-citrulline + phosphate  (cytoplasm)
   Genes: ARG3 [YJL088W]

8. argininosuccinate synthase
   ATP + L-aspartate + L-citrulline <-> (N(omega)-L-arginino)succinic acid + AMP + diphosphate + H+  (cytoplasm)
   Genes: ARG1 [YOL058W]
   Note: MetaNetX ID curated (PR #220)

9. argininosuccinate lyase
   (N(omega)-L-arginino)succinic acid <-> fumarate + L-arginine  (cytoplasm)
   Genes: ARG4 [YHR018C]
   Note: MetaNetX ID curated (PR #220)

Subsystem: Arginine biosynthesis